One subsystem of Cylindrospermopsis_SEED_model (TZhang-ui/cyanobacteria-thermal-boundaries), a genome-scale metabolic model of an organism or community that the file does not name: 8 reactions and 12 genes.
The model file names no subsystems; reactions are grouped by the subsystem or pathway that their identifiers have in BiGG, VMH, KEGG or MetaCyc, so a group may be only a fragment of its pathway.

1. D allulose 6 phosphate 3 epimerase, EC 5.1.3.-
   Allulose 6-phosphate <-> H+ + D-fructose-6-phosphate  (cytosol_0)
   Genes: HGD76_21995

2. D-Fructose 1-phosphate D-glyceraldehyde-3-phosphate-lyase, EC 4.1.2.13
   D-fructose-1-phosphate <-> Glycerone-phosphate + D-Glyceraldehyde  (cytosol_0)
   Genes: HGD76_08800

3. L-Rhamnulose-1-phosphate lactaldehyde-lyase, EC 4.1.2.19
   L-Rhamnulose 1-phosphate <-> Glycerone-phosphate + L-Lactaldehyde  (cytosol_0)
   Genes: HGD76_03570

4. GDP-L-fucose:NADP+ 4-oxidoreductase (3,5-epimerizing), EC 1.1.1.271
   NADP + GDP-L-fucose <-> NADPH + H+ + GDP-4-dehydro-D-rhamnose  (cytosol_0)
   Genes: HGD76_05645

5. D-Glucitol:NAD+ 2-oxidoreductase, EC 1.1.1.124, 1.1.1.138, 1.1.1.14
   NAD + Sorbitol <-> NADH + H+ + D-Fructose  (cytosol_0)
   Genes: HGD76_19260 or HGD76_04225

6. D-Mannose 6-phosphate 1,6-phosphomutase, EC 5.4.2.8
   D-mannose-6-phosphate <-> D-Mannose1-phosphate  (cytosol_0)
   Genes: HGD76_13065

7. GTP:alpha-D-mannose-1-phosphate guanylyltransferase, EC 2.7.7.13
   GTP + D-Mannose1-phosphate <-> PPi + GDP-mannose  (cytosol_0)
   Genes: (HGD76_13065 or HGD76_24410 or HGD76_16895) or (HGD76_24410 or HGD76_16895 or HGD76_13065)

8. GDP mannose 4 6 hydro lyase GDP 4 dehydro 6 deoxy D mannose forming, EC 4.2.1.47
   GDP-mannose -> H2O + GDP-4-dehydro-D-rhamnose  (cytosol_0)
   Genes: HGD76_05640 or HGD76_11060 or HGD76_08415

Subsystem: Fructose and mannose metabolism